One subsystem of bg11-EX_photon_e478.046-control_2h_30Context_Model (extrevaro/e-merlin), a genome-scale metabolic model of an organism or community that the file does not name: 12 reactions and 13 genes.
The model file names no subsystems; reactions are grouped by the subsystem or pathway that their identifiers have in BiGG, VMH, KEGG or MetaCyc, so a group may be only a fragment of its pathway.

reaction | equation | compartment | EC | gene rule | PMID
Beta-D-Glucose-6-phosphate NADP+ 1-oxoreductase | NADP+ + Beta D glucose 6 phosphate C6H11O9P => H+ + NADPH + 6-phospho-D-glucono-1,5-lactone | cytosol | 1.1.1.363, 1.1.1.49 | SGL_RS06375 | -
6-phosphogluconolactonase | H2O + 6-phospho-D-glucono-1,5-lactone => H+ + 6-Phospho-D-gluconate | cytosol | 3.1.1.31 | SGL_RS17560 | -
Phosphogluconate dehydrogenase | NADP+ + 6-Phospho-D-gluconate => NADPH + CO2 + D-Ribulose 5-phosphate | cytosol | 1.1.1.351, 1.1.1.44 | SGL_RS12985 | -
Ribulose 5-phosphate 3-epimerase | D-Ribulose 5-phosphate <=> D-Xylulose 5-phosphate | cytosol | 5.1.3.1 | SGL_RS09950 | -
Transketolase | Alpha-D-Ribose 5-phosphate + D-Xylulose 5-phosphate <=> Glyceraldehyde 3-phosphate + Sedoheptulose 7-phosphate | cytosol | 2.2.1.1 | SGL_RS05660 | -
Transaldolase | Glyceraldehyde 3-phosphate + Sedoheptulose 7-phosphate <=> D-Erythrose 4-phosphate + D-Fructose 6-phosphate | cytosol | 2.2.1.2 | SGL_RS03080 | -
Sedoheptulose 1,7-bisphosphate D-glyceraldehyde-3-phosphate-lyase | Sedoheptulose 1,7-bisphosphate <=> D-Erythrose 4-phosphate + Dihydroxyacetone phosphate | cytosol | 4.1.2, 4.1.2.13 | SGL_RS11345 or SGL_RS13385 | -
Transketolase | D-Erythrose 4-phosphate + D-Xylulose 5-phosphate <=> Glyceraldehyde 3-phosphate + D-Fructose 6-phosphate | cytosol | 2.2.1.1 | SGL_RS05660 | -
Phosphofructokinase (s7p) | ATP C10H12N5O13P3 + Sedoheptulose 7-phosphate => ADP C10H12N5O10P2 + H+ + Sedoheptulose 1,7-bisphosphate | cytosol | 2.7.1, 2.7.1.11 | SGL_RS03255 or SGL_RS16400 | -
Sedoheptulose-bisphosphatase | H2O + Sedoheptulose 1,7-bisphosphate => Phosphate + Sedoheptulose 7-phosphate | cytosol | 3.1.3.11, 3.1.3.37 | SGL_RS09170 | -
Ribose-5-phosphate isomerase | Alpha-D-Ribose 5-phosphate <=> D-Ribulose 5-phosphate | cytosol | 5.3.1.6 | SGL_RS10960 or SGL_RS14580 | -
Glucose 6-phosphate dehydrogenase | D-Glucose 6-phosphate + NADP+ => H+ + NADPH + 6-phospho-D-glucono-1,5-lactone | cytosol | 1.1.1.363, 1.1.1.49 | SGL_RS06375 | -

Subsystem: Pentose phosphate pathway